One subsystem of Lactobacillus salivarius strain JCM 1040 (Tjmoutinho/Lactobacillus), a genome-scale metabolic model of Ligilactobacillus salivarius: 4 reactions and 5 genes.
The model file names no subsystems; reactions are grouped by the subsystem or pathway that their identifiers have in BiGG, VMH, KEGG or MetaCyc, so a group may be only a fragment of its pathway.

reaction | equation | compartment | EC | gene rule | PMID
N-Formyl-L-aspartate amidohydrolase | H2O + N-Formyl-L-aspartate ⇌ L-Aspartate + Formate | cytosol | 3.5.1.15, 3.5.1.8 | 1624__SBML_DOT7SBML_DOT__peg_._526 or 1624__SBML_DOT7SBML_DOT__peg_._767 | -
N-Formimino-L-glutamate formiminohydrolase | L-Glutamate + Formamide → H2O + N-Formimino-L-glutamate | cytosol | 3.5.3.8 | 1624__SBML_DOT7SBML_DOT__peg_._1640 | -
5-Formiminotetrahydrofolate:L-glutamate N-formiminotransferase | L-Glutamate + 5-Formiminotetrahydrofolate ⇌ Tetrahydrofolate + N-Formimino-L-glutamate | cytosol | 2.1.2.5 | 1624__SBML_DOT7SBML_DOT__peg_._1583 | -
D-erythro-1-(Imidazol-4-yl)glycerol 3-phosphate hydro-lyase | D-erythro-imidazol-glycerol-phosphate → H2O + imidazole acetol-phosphate | cytosol | 4.2.1.19 | 1624__SBML_DOT7SBML_DOT__peg_._37 | -

Subsystem: Histidine metabolism